thyroid hormone metabolism II (via conjugation and/or degradation) in an organism or community that the file does not name
Subsystem of metaCyc (sthiele/pyasp), a genome-scale metabolic model of an organism or community that the file does not name. It holds 14 reactions.
The model file names no subsystems; reactions are grouped by the subsystem or pathway that their identifiers have in BiGG, VMH, KEGG or MetaCyc, so a group may be only a fragment of its pathway.

- L-thyroxine: C15H11NO4I4 ⇌ tetraiodothyroacetate: C14H7O4I4 in the CCO-CYTOSOL. RXN-10610, no gene assigned.
- tetraiodothyroacetate: C14H7O4I4 + UDP-D-glucuronate: C15H19N2O18P2 ⇌ H+: H + tetraiodothyroacetate ether glucuronide: C20H14O10I4 + UDP: C9H11N2O12P2 in the CCO-CYTOSOL. RXN-10616, no gene assigned.
- L-thyroxine: C15H11NO4I4 + UDP-D-glucuronate: C15H19N2O18P2 ⇌ H+: H + L-thyroxine phenolic beta-D-glucuronide: C21H18NO10I4 + UDP: C9H11N2O12P2 in the CCO-CYTOSOL. RXN-10606, no gene assigned.
- 3,5,3'-triiodo-L-thyronine: C15H12NO4I3 + UDP-D-glucuronate: C15H19N2O18P2 ⇌ H+: H + 3,5,3'-triiodo-L-thyronine phenolic beta-D-glucuronide: C21H19NO10I3 + UDP: C9H11N2O12P2 in the CCO-CYTOSOL. RXN-10607, no gene assigned.
- L-thyroxine: C15H11NO4I4 + UDP-D-glucuronate: C15H19N2O18P2 ⇌ H+: H + L-thyroxine acyl beta-D-glucuronide: C21H18NO10I4 + UDP: C9H11N2O12P2 in the CCO-CYTOSOL. RXN-10608, no gene assigned.
- 3,5,3'-triiodo-L-thyronine: C15H12NO4I3 + UDP-D-glucuronate: C15H19N2O18P2 ⇌ H+: H + 3,5,3'-triiodo-L-thyronine acyl beta-D-glucuronide: C21H19NO10I3 + UDP: C9H11N2O12P2 in the CCO-CYTOSOL. RXN-10609, no gene assigned.
- 3,3',5-triiodothyroacetate: C14H8O4I3 + UDP-D-glucuronate: C15H19N2O18P2 ⇌ H+: H + triiodothyroacetate ether glucuronide: C20H15O10I3 + UDP: C9H11N2O12P2 in the CCO-CYTOSOL. RXN-10619, no gene assigned.
- L-thyroxine: C15H11NO4I4 + phosphoadenosine-5'-phosphosulfate: C10H11N5O13P2S ⇌ adenosine 3',5'-bisphosphate: C10H11N5O10P2 + H+: H + thyroxine sulfate: C15H10NO7SI4 in the CCO-CYTOSOL. RXN-10614, no gene assigned.
- 3,5,3'-triiodo-L-thyronine: C15H12NO4I3 + phosphoadenosine-5'-phosphosulfate: C10H11N5O13P2S ⇌ adenosine 3',5'-bisphosphate: C10H11N5O10P2 + H+: H + triiodothyronine sulfate: C15H11NO7SI3 in the CCO-CYTOSOL. RXN-10615, no gene assigned.
- tetraiodothyroacetate: C14H7O4I4 + UDP-D-glucuronate: C15H19N2O18P2 ⇌ tetraiodothyroacetate ester glucuronide: C20H15O10I4 + UDP: C9H11N2O12P2 in the CCO-CYTOSOL. RXN-10617, no gene assigned.
- 3,3',5-triiodothyroacetate: C14H8O4I3 + UDP-D-glucuronate: C15H19N2O18P2 ⇌ triiodothyroacetate ester glucuronide: C20H16O10I3 + UDP: C9H11N2O12P2 in the CCO-CYTOSOL. RXN-10618, no gene assigned.
- 3,5,3'-triiodo-L-thyronine: C15H12NO4I3 ⇌ 3,3',5-triiodothyroacetate: C14H8O4I3 in the CCO-CYTOSOL. RXN-10611, no gene assigned.
- L-thyroxine: C15H11NO4I4 ⇌ 3-iodothyronamine: C14H15NO2I in the CCO-CYTOSOL. RXN-10612, no gene assigned.
- 3,5,3'-triiodo-L-thyronine: C15H12NO4I3 ⇌ thyronamine: C14H16NO2 in the CCO-CYTOSOL. RXN-10613, no gene assigned.